Nucleotides and nucleic acids in an organism or community that the file does not name
Subsystem of lane122s000604_bin.2.o (franciscozorrilla/soil_auxo), a genome-scale metabolic model of an organism or community that the file does not name. It holds 4 reactions and 9 genes.
The model file names no subsystems; reactions are grouped by the subsystem or pathway that their identifiers have in BiGG, VMH, KEGG or MetaCyc, so a group may be only a fragment of its pathway.

reaction | equation | compartment | EC | gene rule | PMID
3  nucleotidase  guanosine 3  phosphate | Guanosine 3 phosphate + H2O <-> Guanosine + Phosphate | cytosol | 3.1.3.6 | k141_316560_flag_1_multi_1_0000_len_1979_1 | -
Phosphoribosylformylglycinamidine synthase | ATP + N2-Formyl-N1-(5-phospho-D-ribosyl)glycinamide + L-Glutamine + H2O -> ADP + 2-(Formamido)-N1-(5-phospho-D-ribosyl)acetamidine + L-Glutamate + 2 H+ + Phosphate | cytosol | 6.3.5.3 | k141_320291_flag_1_multi_2_0000_len_1997_2 and k141_326727_flag_1_multi_1_4374_len_2249_1 and k141_416211_flag_0_multi_2_9732_len_3572_4 | -
Phosphoribosylaminoimidazole synthetase | ATP + 2-(Formamido)-N1-(5-phospho-D-ribosyl)acetamidine -> ADP + 5-amino-1-(5-phospho-D-ribosyl)imidazole + H+ + Phosphate | cytosol | 6.3.3.1 | k141_332113_flag_1_multi_2_0000_len_2828_1 | -
Uricase | 2 H2O + O2 + Urate -> Allantoin + CO2 + Hydrogen peroxide | cytosol | 1.7.3.3 | k141_175652_flag_1_multi_1_9703_len_2667_1 or k141_175652_flag_1_multi_1_9703_len_2667_3 or (k141_175652_flag_1_multi_1_9703_len_2667_2 and k141_256323_flag_1_multi_2_0000_len_3897_3) | -

Genes: k141_316560_flag_1_multi_1_0000_len_1979_1, k141_332113_flag_1_multi_2_0000_len_2828_1, k141_320291_flag_1_multi_2_0000_len_1997_2, k141_326727_flag_1_multi_1_4374_len_2249_1, k141_416211_flag_0_multi_2_9732_len_3572_4, k141_175652_flag_1_multi_1_9703_len_2667_1, k141_175652_flag_1_multi_1_9703_len_2667_3, k141_175652_flag_1_multi_1_9703_len_2667_2, k141_256323_flag_1_multi_2_0000_len_3897_3